One subsystem of AGORA2 Enterococcus faecium UAA431, a genome-scale metabolic model of Enterococcus faecium UAA431, version 2.01: 12 reactions and 12 genes.

1. D-Fructose 1-Phosphate D-Glyceraldehyde-3-Phosphate-Lyase, EC 4.1.2.13
   D-Fructose 1-phosphate <=> Dihydroxyacetone phosphate + D-Glyceraldehyde  (cytosol)
   Genes: UIY_RS16750 or UIY_RS05205

2. Rhamnulose-1-phosphate aldolase, EC 4.1.2.19
   L-Rhamnulose 1-phosphate <=> Dihydroxyacetone phosphate + (S)-lactaldehyde  (cytosol)
   Genes: UIY_RS04660

3. Hexokinase (D-Mannose:ATP), EC 2.7.1.1, 2.7.1.7
   ATP + D-Mannose => ADP + proton + D-Mannose 6-phosphate  (cytosol)

4. Mannose-6-Phosphate Isomerase, EC 5.3.1.8
   D-Mannose 6-phosphate <=> D-Fructose 6-phosphate  (cytosol)
   Genes: UIY_RS06595 or UIY_RS12965

5. D-Fructose-6-phosphate D-erythrose-4-phosphate-lyase, EC 4.1.2.22
   D-Fructose 6-phosphate + hydrogenphosphate => Acetyl phosphate + D-Erythrose 4-phosphate + Water  (cytosol)
   Genes: UIY_RS14810

6. mannitol-1-phosphate 5-dehydrogenase, EC 1.1.1.17
   D-Mannitol 1-phosphate + Nicotinamide adenine dinucleotide <=> D-Fructose 6-phosphate + proton + Nicotinamide adenine dinucleotide - reduced  (cytosol)
   Genes: UIY_RS12925

7. sorbitol-6-phosphate dehydrogenase, EC 1.1.1.140
   Nicotinamide adenine dinucleotide + D-Sorbitol 6-phosphate <=> D-Fructose 6-phosphate + proton + Nicotinamide adenine dinucleotide - reduced  (cytosol)
   Genes: UIY_RS15455

8. Phosphomannomutase, EC 5.4.2.8
   D-Mannose 1-phosphate <=> D-Mannose 6-phosphate  (cytosol)
   Genes: UIY_RS11865

9. Hexokinase (D-Fructose:ATP), EC 2.7.1.1, 2.7.1.4
   ATP + D-Fructose => ADP + D-Fructose 6-phosphate + proton  (cytosol)

10. Alpha-galactosidase (EC 3.2.1.22)
   Water + mannotriose (beta-1,4) <=> D-Galactose + Melibiose  (cytosol)
   Genes: UIY_RS15120

11. L-rhamnose isomerase, EC 5.3.1.14
   L-Rhamnose <=> L-Rhamnulose  (cytosol)
   Genes: UIY_RS04655

12. rhamnulokinase, EC 2.7.1.5
   ATP + L-Rhamnulose => ADP + proton + L-Rhamnulose 1-phosphate  (cytosol)
   Genes: UIY_RS04650

Subsystem: Fructose and mannose metabolism